Cardiolipin Biosynthesis CL(18:2(9Z,12Z)/20:4(5Z,8Z,11Z,14Z)/22:6(4Z,7Z,10Z,13Z,16Z,19Z)/20:2(11Z,14Z)) (SMP0218294)

Organism: Homo sapiens
Category: Metabolic

Description
Cardiolipin (CL) is an important component of the inner mitochondrial membrane where it constitutes about 20% of the total lipid composition. It is essential for the optimal function of numerous enzymes that are involved in mitochondrial energy metabolism (Wikipedia). Cardiolipin biosynthesis occurs mainly in the mitochondria, but there also exists an alternative synthesis route for CDP-diacylglycerol that takes place in the endoplasmic reticulum. This second route may supplement this pathway. All membrane-localized enzymes are coloured dark green in the image. First, dihydroxyacetone phosphate (or glycerone phosphate) from glycolysis is used by the cytosolic enzyme glycerol-3-phosphate dehydrogenase [NAD(+)] to synthesize sn-glycerol 3-phosphate. Second, the mitochondrial outer membrane enzyme glycerol-3-phosphate acyltransferase esterifies an acyl-group to the sn-1 position of sn-glycerol 3-phosphate to form 1-acyl-sn-glycerol 3-phosphate (lysophosphatidic acid or LPA). Third, the enzyme 1-acyl-sn-glycerol-3-phosphate acyltransferase converts LPA into phosphatidic acid (PA or 1,2-diacyl-sn-glycerol 3-phosphate) by esterifying an acyl-group to the sn-2 position of the glycerol backbone. PA is then transferred to the inner mitochondrial membrane to continue cardiolipin synthesis. Fourth, magnesium-dependent phosphatidate cytidylyltransferase catalyzes the conversion of PA into CDP-diacylglycerol. Fifth, CDP-diacylglycerol--glycerol-3-phosphate 3-phosphatidyltransferase synthesizes phosphatidylglycerophosphate (PGP). Sixth, phosphatidylglycerophosphatase and protein-tyrosine phosphatase dephosphorylates PGP to form phosphatidylglycerol (PG). Last, cardiolipin synthase catalyzes the synthesis of cardiolipin by transferring a phosphatidyl group from a second CDP-diacylglycerol to PG. It requires a divalent metal cation cofactor.

References
PMID 16678169, PMID 21173190, PMID 22409430, PMID 16460752, PMID 24549054, PMID 7772607, PMID 14702039, PMID 17974005